Pentose phosphate pathway in Streptococcus pneumoniae (strain P1031)
Subsystem of Path2Models BMID000000140475, a genome-scale metabolic model of Streptococcus pneumoniae (strain P1031). It holds 24 reactions and 36 genes.
The model assigns no subsystems; reactions are grouped by the KEGG pathway of their KEGG reaction, so a group may be only a fragment of its pathway. Arrows are two-way because the pipeline did not curate directions.

1. D-fructose-1,6-bisphosphate D-glyceraldehyde-3-phosphate-lyase (glycerone-phosphate-forming) (MNXR2184_i), EC 4.1.2.13
   D-fructofuranose 1,6-bisphosphate(4-) ⇌ D-glyceraldehyde 3-phosphate + glycerone phosphate  (intracellular)
   Genes: SPP_0619 or MetaCyc_GHE7_610_MONOMER

2. D-glyceraldehyde 3-phosphate:NADP+ oxidoreductase (MNXR6972_i), EC 1.2.1.9
   H2O + NADP(+) + D-glyceraldehyde 3-phosphate ⇌ 2 H(+) + 3-phospho-D-glycerate + NADPH  (intracellular)
   Genes: SPP_1125 or MetaCyc_GHE7_1103_MONOMER

3. 2-dehydro-3-deoxy-D-gluconate-6-phosphate D-glyceraldehyde-3-phosphate-lyase (MNXR1488_i), EC 4.1.2.-, 4.1.2.14
   pyruvate + D-glyceraldehyde 3-phosphate ⇌ 2-dehydro-3-deoxy-6-phosphonato-D-gluconate(3-)  (intracellular)
   Genes: SPP_0352

4. ATP:2-dehydro-3-deoxy-D-gluconate 6-phosphotransferase (MNXR1485_i), EC 2.7.1.45
   H(+) + 2-dehydro-3-deoxy-6-phosphonato-D-gluconate(3-) + ADP ⇌ ATP + 2-dehydro-3-deoxy-D-gluconate  (intracellular)
   Genes: SPP_0353

5. 2-deoxy-D-ribose-5-phosphate acetaldehyde-lyase (D-glyceraldehyde-3-phosphate-forming) (MNXR1794_i), EC 4.1.2.4
   D-glyceraldehyde 3-phosphate + acetaldehyde ⇌ 2-deoxy-D-ribofuranose 5-phosphate(2-)  (intracellular)
   Genes: SPP_0849 or MetaCyc_GHE7_832_MONOMER

6. 2-deoxy-D-ribose 1-phosphate 1,5-phosphomutase (MNXR4396_i), EC 5.4.2.7
   2-deoxy-alpha-D-ribose 1-phosphate(2-) ⇌ 2-deoxy-D-ribofuranose 5-phosphate(2-)  (intracellular)
   Genes: SPP_0835 or MetaCyc_GHE7_818_MONOMER

7. Sedoheptulose-7-phosphate:D-glyceraldehyde-3-phosphate glycolaldehyde transferase (MNXR56324_i), EC 2.2.1.1
   sedoheptulose 7-phosphate(2-) + D-glyceraldehyde 3-phosphate ⇌ D-xylulose 5-phosphate(2-) + D-ribose 5-phosphate  (intracellular)
   Genes: SPP_1637 or SPP_2066 or SPP_2183 or SPP_2184 or MetaCyc_GHE7_2141_MONOMER or MetaCyc_GHE7_1604_MONOMER or MetaCyc_GHE7_2023_MONOMER

8. ATP:D-ribose-5-phosphate diphosphotransferase (MNXR55861_i), EC 2.7.6.1
   H(+) + AMP + 5-phosphoribosyl diphosphate ⇌ ATP + D-ribose 5-phosphate  (intracellular)
   Genes: SPP_0092 or SPP_1100 or MetaCyc_GHE7_91_MONOMER or MetaCyc_GHE7_1078_MONOMER

9. D-Ribose 1,5-phosphomutase (MNXR55844_i), EC 5.4.2.2, 5.4.2.7
   alpha-D-ribose 1-phosphate(2-) ⇌ D-ribose 5-phosphate  (intracellular)
   Genes: SPP_0835 or SPP_1518 or MetaCyc_GHE7_818_MONOMER

10. D-ribose-5-phosphate aldose-ketose-isomerase (MNXR55894_i), EC 5.3.1.20, 5.3.1.6
   D-ribulose 5-phosphate(2-) ⇌ D-ribose 5-phosphate  (intracellular)
   Genes: SPP_0834 or MetaCyc_GHE7_817_MONOMER

11. D-Ribulose-5-phosphate 3-epimerase (MNXR4653_i), EC 5.1.3.1
   D-xylulose 5-phosphate(2-) ⇌ D-ribulose 5-phosphate(2-)  (intracellular)
   Genes: SPP_2003 or MetaCyc_GHE7_1961_MONOMER

12. 6-phospho-D-gluconate:NADP+ 2-oxidoreductase (decarboxylating) (MNXR2793_i), EC 1.1.1.-, 1.1.1.44
   CO(2) + D-ribulose 5-phosphate(2-) + NADPH ⇌ 6-phosphonatooxy-D-gluconate + NADP(+)  (intracellular)
   Genes: SPP_0413 or MetaCyc_GHE7_406_MONOMER

13. 6-Phospho-D-glucono-1,5-lactone lactonohydrolase (MNXR4190_i), EC 3.1.1.31
   H2O + 6-O-phosphono-D-glucono-1,5-lactone ⇌ H(+) + 6-phosphonatooxy-D-gluconate  (intracellular)
   Genes: SPP_1525 or MetaCyc_GHE7_1256_MONOMER

14. ATP:D-Gluconate 6-phosphotransferase (MNXR2794_i), EC 2.7.1.12
   H(+) + 6-phosphonatooxy-D-gluconate + ADP ⇌ ATP + D-gluconate  (intracellular)
   Genes: MetaCyc_GHE7_2195_MONOMER

15. D-gluconate:NADP+ 2-oxidoreductase (MNXR6884_i), EC 1.1.1.215
   H(+) + 2-dehydro-D-gluconate + NADPH ⇌ D-gluconate + NADP(+)  (intracellular)

16. D-glucose-6-phosphate:NADP+ 1-oxidoreductase (MNXR2456_i), EC 1.1.1.49
   H(+) + 6-O-phosphono-D-glucono-1,5-lactone + NADPH ⇌ NADP(+) + beta-D-glucose 6-phosphate(2-)  (intracellular)
   Genes: SPP_1280 or MetaCyc_GHE7_1256_MONOMER

17. alpha-D-Glucose 6-phosphate ketol-isomerase (MNXR6501_i), EC 5.1.3.15, 5.3.1.9
   alpha-D-glucose 6-phosphate(2-) ⇌ beta-D-glucose 6-phosphate(2-)  (intracellular)
   Genes: SPP_2125

18. D-Fructose 6-phosphate:D-glyceraldehyde-3-phosphate glycolaldehyde transferase (MNXR35646_i), EC 2.2.1.1
   D-xylulose 5-phosphate(2-) + D-erythrose 4-phosphate(2-) ⇌ D-glyceraldehyde 3-phosphate + beta-D-fructofuranose 6-phosphate(2-)  (intracellular)
   Genes: SPP_1637 or SPP_2066 or SPP_2183 or SPP_2184 or MetaCyc_GHE7_2141_MONOMER or MetaCyc_GHE7_1604_MONOMER or MetaCyc_GHE7_2023_MONOMER

19. D-Xylulose 5-phosphate D-glyceraldehyde-3-phosphate-lyase (adding phosphate; acetyl-phosphate-forming) (MNXR5894_i), EC 4.1.2.22, 4.1.2.9
   H2O + acetyl phosphate(2-) + D-glyceraldehyde 3-phosphate ⇌ D-xylulose 5-phosphate(2-) + phosphate  (intracellular)

20. sedoheptulose-7-phosphate:D-glyceraldehyde-3-phosphate glyceronetransferase (MNXR35645_i), EC 2.2.1.2
   D-erythrose 4-phosphate(2-) + beta-D-fructofuranose 6-phosphate(2-) ⇌ sedoheptulose 7-phosphate(2-) + D-glyceraldehyde 3-phosphate  (intracellular)

21. ATP:D-fructose-6-phosphate 1-phosphotransferase (MNXR39694_i), EC 2.7.1.11
   H(+) + D-fructofuranose 1,6-bisphosphate(4-) + ADP ⇌ ATP + beta-D-fructofuranose 6-phosphate(2-)  (intracellular)
   Genes: SPP_0904 or MetaCyc_GHE7_888_MONOMER

22. alpha-D-Glucose 6-phosphate ketol-isomerase (MNXR35757_i), EC 5.3.1.9
   beta-D-fructofuranose 6-phosphate(2-) ⇌ alpha-D-glucose 6-phosphate(2-)  (intracellular)
   Genes: SPP_2125 or MetaCyc_GHE7_2082_MONOMER

23. D-Fructose-1,6-bisphosphate 1-phosphohydrolase (MNXR39683_i), EC 3.1.3.11
   H2O + D-fructofuranose 1,6-bisphosphate(4-) ⇌ beta-D-fructofuranose 6-phosphate(2-) + phosphate  (intracellular)
   Genes: SPP_0904

24. ADP:D-fructose-6-phosphate 1-phosphotransferase (MNXR39702_i), EC 2.7.1.146
   H(+) + AMP + D-fructofuranose 1,6-bisphosphate(4-) ⇌ ADP + beta-D-fructofuranose 6-phosphate(2-)  (intracellular)
   Genes: SPP_0904

Genes: SPP_0619, MetaCyc_GHE7_610_MONOMER, SPP_0904, MetaCyc_GHE7_888_MONOMER, SPP_2125, MetaCyc_GHE7_2082_MONOMER, SPP_1125, MetaCyc_GHE7_1103_MONOMER, SPP_0352, SPP_0835, MetaCyc_GHE7_818_MONOMER, SPP_0849, MetaCyc_GHE7_832_MONOMER, SPP_0092, SPP_1100, MetaCyc_GHE7_91_MONOMER, MetaCyc_GHE7_1078_MONOMER, SPP_1518, SPP_1637, SPP_2066, SPP_2183, SPP_2184, MetaCyc_GHE7_2141_MONOMER, MetaCyc_GHE7_1604_MONOMER, MetaCyc_GHE7_2023_MONOMER, SPP_0834, MetaCyc_GHE7_817_MONOMER, SPP_2003, MetaCyc_GHE7_1961_MONOMER, SPP_0413, MetaCyc_GHE7_406_MONOMER, SPP_1525, MetaCyc_GHE7_1256_MONOMER, SPP_1280, SPP_0353, MetaCyc_GHE7_2195_MONOMER